flavin biosynthesis II (archaea) in an organism or community that the file does not name
Subsystem of Fischerella-sp-NIES-3754 (paromita98/RECONSTRUCTION-OF-GENOME-SCALE-METABOLIC-MODEL), a genome-scale metabolic model of an organism or community that the file does not name. It holds 9 reactions and 3 genes.

reaction | equation | compartment | EC | gene rule | PMID
rxn00122_c0: ATP:FMN adenylyltransferase | ATP + FMN <-> PPi + FAD | cytosol | 2.7.7.2 | NZ_AP017305_1_5456662_5455829 | -
rxn02475_c0: 2,5-Diamino-6-hydroxy-4-(5-phosphoribosylamino)-pyrimidine 2-aminohydrolase | H2O + H+ + 2,5-Diamino-6-(5'-phosphoribosylamino)-4-pyrimidineone -> NH3 + 5-Amino-6--5-phosphoribosylaminouracil | cytosol | 3.5.4.26 | NZ_AP017305_1_1525025_1526086 | -
rxn05040_c0: D-ribulose 5-phosphate formate-lyase (L-3,4-dihydroxybutan-2-one 4-phosphate-forming) | D-Ribulose5-phosphate -> H+ + Formate + 3-4-dihydroxy-2-butanone4-phosphate | cytosol | 4.1.99.12 | NZ_AP017305_1_2263978_2265549 | -
rxn03080_c0: 5-amino-6-(D-ribitylamino)uracil butanedionetransferase | 4--1-D-Ribitylamino-5-aminouracil + 3-4-dihydroxy-2-butanone4-phosphate <-> 2 H2O + Phosphate + H+ + 6-7-Dimethyl-8--1-D-ribityllumazine | cytosol | 2.5.1.78 | - | -
rxn00048_c0: 6,7-Dimethyl-8-(1-D-ribityl)lumazine:6,7-dimethyl-8-(1-D-ribityl)lumazine 2,3-butanediyltransferase | H+ + 2 6-7-Dimethyl-8--1-D-ribityllumazine -> Riboflavin + 4--1-D-Ribitylamino-5-aminouracil | cytosol | 2.5.1.9 | - | -
rxn10504_c0: 2,5-diamino-6-(5-phospho-D-ribitylamino)pyrimidin-4(3H)-one:NAD+ 1'-oxidoreductase | H+ + NADH + 2,5-Diamino-6-(5'-phosphoribosylamino)-4-pyrimidineone <-> NAD + 2,5-diamino-6-ribitylamino-4(3H)-pyrimidinone 5'-phosphate | cytosol | 1.1.1.302 | - | -
rxn10505_c0: 2,5-diamino-6-(5-phospho-D-ribitylamino)pyrimidin-4(3H)-one:NADP+ 1'-oxidoreductase | H+ + NADPH + 2,5-Diamino-6-(5'-phosphoribosylamino)-4-pyrimidineone <-> NADP + 2,5-diamino-6-ribitylamino-4(3H)-pyrimidinone 5'-phosphate | cytosol | 1.1.1.302 | - | -
rxn10506_c0: 2,5-diamino-6-ribitylamino-4(3H)-pyrimidinone 5'-phosphate deaminase | H2O + H+ + 2,5-diamino-6-ribitylamino-4(3H)-pyrimidinone 5'-phosphate -> NH3 + 5-Amino-6--5-phosphoribitylaminouracil | cytosol | 3.5.4.26 | NZ_AP017305_1_1525025_1526086 | -
rxn05039_c0: pyrimidine phosphatase | H2O + 5-Amino-6--5-phosphoribitylaminouracil -> Phosphate + 4--1-D-Ribitylamino-5-aminouracil | cytosol | 3.1.3.104 | - | -

Genes: NZ_AP017305_1_5456662_5455829, NZ_AP017305_1_1525025_1526086, NZ_AP017305_1_2263978_2265549